One subsystem of AGORA2 Staphylococcus aureus subsp aureus 3989, a genome-scale metabolic model of Staphylococcus aureus subsp aureus 3989, version 2.01: 12 reactions and 9 genes.

1. 4-amino-5-hydroxymethyl-2-methylpyrimidine synthetase
   5-amino-1-(5-phospho-D-ribosyl)imidazole + Water => 4-Amino-5-hydroxymethyl-2-methylpyrimidine + glycolaldehyde + 0.5 O2 + hydrogenphosphate  (cytosol)

2. hydroxymethylpyrimidine kinase (ATP), EC 2.7.1.49
   4-Amino-5-hydroxymethyl-2-methylpyrimidine + ATP => 4-Amino-2-methyl-5-phosphomethylpyrimidine + ADP + proton  (cytosol)
   Genes: B706_RS0106575

3. phosphomethylpyrimidine kinase, EC 2.7.4.7
   4-Amino-2-methyl-5-phosphomethylpyrimidine + ATP => 2-Methyl-4-amino-5-hydroxymethylpyrimidine diphosphate + ADP  (cytosol)
   Genes: 1221453.3.1206_18.peg

4. thiamine-phosphate diphosphorylase, EC 2.5.1.3
   2-Methyl-4-amino-5-hydroxymethylpyrimidine diphosphate + 4-Methyl-5-(2-phosphoethyl)-thiazole + proton => Diphosphate + Thiamin monophosphate  (cytosol)
   Genes: B706_RS0106565

5. Thiamin Phosphatase, EC 3.1.3.1, 3.1.3.100, 3.1.3.2
   Water + Thiamin monophosphate => hydrogenphosphate + Thiamin  (cytosol)

6. Thiamin Pyrophosphokinase (Ec 2.7.6.2)
   ATP + Thiamin => AMP + proton + Thiamine diphosphate  (cytosol)
   Genes: B706_RS0112565

7. thiaminase, EC 3.5.99.2
   Water + Thiamin => 4-Amino-5-hydroxymethyl-2-methylpyrimidine + 4-Methyl-5-(2-hydroxyethyl)-thiazole + proton  (cytosol)
   Genes: B706_RS0106580

8. hydroxyethylthiazole kinase, EC 2.7.1.50
   4-Methyl-5-(2-hydroxyethyl)-thiazole + ATP => 4-Methyl-5-(2-phosphoethyl)-thiazole + ADP + proton  (cytosol)
   Genes: B706_RS0106570

9. Thiamine-phosphate diphosphorylase
   2-Methyl-4-amino-5-hydroxymethylpyrimidine diphosphate + 4-Methyl-5-[2-(phosphonooxy)ethyl]-1,3-thiazole-2-carboxylate + 2 proton <=> Carbon dioxide + Diphosphate + Thiamin monophosphate  (cytosol)
   Genes: 1221453.3.1204_5.peg

10. 4-amino-2-methyl-5-phosphomethylpyrimidine synthetase
   5-amino-1-(5-phospho-D-ribosyl)imidazole + Water + Nicotinamide adenine dinucleotide => 4-Amino-2-methyl-5-phosphomethylpyrimidine + 2 Formate + 3 proton + Nicotinamide adenine dinucleotide - reduced  (cytosol)

11. tRNA uracil 4-sulfurtransferase
   Adenylyl-[ThiS protein] + S-sulfanylcysteine-[IscS protein] + Nicotinamide adenine dinucleotide phosphate - reduced <=> AMP + HS-[IscS protein] + Nicotinamide adenine dinucleotide phosphate + Thiocarboxy-[ThiS protein]  (cytosol)
   Genes: 1221453.3.2549_21.peg

12. thiazole phosphate synthesis
   ATP + L-cysteine + 1-deoxy-D-xylulose 5-phosphate + L-tyrosine => 4-Hydroxy-benzyl alcohol + 4-Methyl-5-(2-phosphoethyl)-thiazole + L-alanine + AMP + Carbon dioxide + Water + proton + Diphosphate  (cytosol)
   Genes: unknown genes and B706_RS0110330 and unknown gene

Genes: B706_RS0106570, B706_RS0106575, 1221453.3.1206_18.peg, 1221453.3.2549_21.peg, B706_RS0110330, B706_RS0112565, B706_RS0106580, B706_RS0106565, 1221453.3.1204_5.peg

Subsystem: Thiamine metabolism